# Cardiolipin Biosynthesis CL(18:0/20:2(11Z,14Z)/18:4(6Z,9Z,12Z,15Z)/20:5(5Z,8Z,11Z,14Z,17Z)) (SMP0213075)

Organism: Homo sapiens
Category: Metabolite Pathway / Metabolic

## Reactions among these elements
1. Dihydroxyacetone phosphate + NADH => Glycerol 3-phosphate + NAD; catalyst: Glycerol-3-phosphate dehydrogenase [NAD(+)], cytoplasmic (GPD1)
2. LysoPA(18:0/0:0) + Eicosadienoyl-CoA => Coenzyme A + PA(18:0/20:2(11Z,14Z)); catalyst: 1-Acyl-sn-glycerol-3-phosphate acyltransferase epsilon

## Proteins
Glycerol-3-phosphate dehydrogenase [NAD(+)], cytoplasmic (GPD1, P21695); 1-Acyl-sn-glycerol-3-phosphate acyltransferase epsilon (AGPAT5, Q9NUQ2); Phosphatidate cytidylyltransferase 2 (CDS2, O95674); CDP-diacylglycerol--glycerol-3-phosphate 3-phosphatidyltransferase, mitochondrial (PGS1, Q32NB8); Phosphatidylglycerophosphatase and protein-tyrosine phosphatase 1 (PTPMT1, Q8WUK0); Cardiolipin synthase (CRLS1, Q9UJA2); Glycerol-3-phosphate acyltransferase

## Genes in the diagram
GPAM

## Metabolites
Coenzyme A; Cytidine monophosphate; Cytidine triphosphate; Dihydroxyacetone phosphate; Eicosadienoyl-CoA; Glycerol 3-phosphate; Heptadecanoyl-CoA; Hydrogen Ion; LysoPA(18:0/0:0); NAD; NADH; PA(18:0/20:2(11Z,14Z)); PG(16:0/16:0); Phosphate; Pyrophosphate; Water

## Summary
Cardiolipin (CL) is an important component of the inner mitochondrial membrane where it constitutes about 20% of the total lipid composition. It is essential for the optimal function of numerous enzymes that are involved in mitochondrial energy metabolism (Wikipedia). Cardiolipin biosynthesis occurs mainly in the mitochondria, but there also exists an alternative synthesis route for CDP-diacylglycerol that takes place in the endoplasmic reticulum. This second route may supplement this pathway. All membrane-localized enzymes are coloured dark green in the image. First, dihydroxyacetone phosphate (or glycerone phosphate) from glycolysis is used by the cytosolic enzyme glycerol-3-phosphate dehydrogenase [NAD(+)] to synthesize sn-glycerol 3-phosphate. Second, the mitochondrial outer membrane enzyme glycerol-3-phosphate acyltransferase esterifies an acyl-group to the sn-1 position of sn-glycerol 3-phosphate to form 1-acyl-sn-glycerol 3-phosphate (lysophosphatidic acid or LPA). Third, the enzyme 1-acyl-sn-glycerol-3-phosphate acyltransferase converts LPA into phosphatidic acid (PA or 1,2-diacyl-sn-glycerol 3-phosphate) by esterifying an acyl-group to the sn-2 position of the glycerol backbone. PA is then transferred to the inner mitochondrial membrane to continue cardiolipin synthesis. Fourth, magnesium-dependent phosphatidate cytidylyltransferase catalyzes the conversion of PA into CDP-diacylglycerol. Fifth, CDP-diacylglycerol--glycerol-3-phosphate 3-phosphatidyltransferase synthesizes phosphatidylglycerophosphate (PGP). Sixth, phosphatidylglycerophosphatase and protein-tyrosine phosphatase dephosphorylates PGP to form phosphatidylglycerol (PG). Last, cardiolipin synthase catalyzes the synthesis of cardiolipin by transferring a phosphatidyl group from a second CDP-diacylglycerol to PG. It requires a divalent metal cation cofactor.

## References
PMID 16678169, PMID 21173190, PMID 22409430, PMID 16460752, PMID 24549054, PMID 7772607, PMID 14702039, PMID 17974005